LC1_DRAFT (liandut/iAL1080_ModelQCer): Folate Metabolism
Organism: an organism or community that the file does not name
13 reactions and 18 genes.
The model file names no subsystems; reactions are grouped by the subsystem or pathway that their identifiers have in BiGG, VMH, KEGG or MetaCyc, so a group may be only a fragment of its pathway.

1. Folate reductase, EC 1.5.1.3
   Folate + NADPH + H+ → 7,8-Dihydrofolate + NADP+  (cytosol)
   Genes: EHJ91163_1

2. Glycolaldehyde dehydrogenase, EC 1.2.1.21
   Glycolaldehyde + H2O + NAD+ → Glycolate + 2 H+ + NADH  (cytosol)
   Genes: EHJ92845_1 or EHJ94510_1 or EHJ94867_1

3. 2-amino-4-hydroxy-6-hydroxymethyldihydropteridine diphosphokinase
   2 Amino 4 hydroxy 6 hydroxymethyl 7 8 dihydropteridine + ATP → 2 Amino 4 hydroxy 6 hydroxymethyl 7 8 dihydropteridine diphosphate + AMP + H+  (cytosol)
   Genes: EHJ92736_1 or EHJ93880_1 or EHJ94464_1

4. Dihydropteroate synthase, EC 2.5.1.15
   2 Amino 4 hydroxy 6 hydroxymethyl 7 8 dihydropteridine diphosphate + 4-Aminobenzoate → Dihydropteroate + Diphosphate  (cytosol)
   Genes: EHJ93896_1

5. Aminomethyltransferase, EC 2.1.2.10
   5-Formyltetrahydrofolate + H+ → H2O + 5,10-Methenyltetrahydrofolate  (cytosol)
   Genes: EHJ91693_1

6. Methenyltetrahydrofolate cyclohydrolase, EC 1.5.1.15, 3.5.4.9
   H2O + 5,10-Methenyltetrahydrofolate ⇌ 10-Formyltetrahydrofolate + H+  (cytosol)
   Genes: EHJ91708_1

7. Formyltetrahydrofolate deformylase, EC 3.5.1.10
   10-Formyltetrahydrofolate + H2O → Formate + H+ + 5,6,7,8-Tetrahydrofolate  (cytosol)
   Genes: EHJ91916_1

8. Glycine Cleavage System, EC 1.4.4.2, 1.8.1.4, 2.1.2.10
   Glycine + NAD+ + 5,6,7,8-Tetrahydrofolate → CO2 + 5,10-Methylenetetrahydrofolate + NADH + Ammonium  (cytosol)
   Genes: EHJ93750_1 or (EHJ91690_1 and EHJ91691_1) or (EHJ91690_1 and EHJ91691_1 and EHJ93181_1) or (EHJ91690_1 and EHJ91693_1 and EHJ93181_1)

9. Methylenetetrahydrofolate dehydrogenase (NADP), EC 1.5.1.5
   5,10-Methylenetetrahydrofolate + NADP+ ⇌ 5,10-Methenyltetrahydrofolate + NADPH  (cytosol)
   Genes: EHJ91708_1

10. Tetrahydrofolate aminomethyltransferase, EC 2.1.2.10
   H2O + 5,10-Methenyltetrahydrofolate → 5-Formyltetrahydrofolate + H+  (cytosol)
   Genes: EHJ93086_1

11. 5 formethyltetrahydrofolate cyclo ligase, EC 6.3.3.2
   5-Formyltetrahydrofolate + ATP → ADP + 5,10-Methenyltetrahydrofolate + Phosphate  (cytosol)
   Genes: EHJ94226_1

12. 5,10-methylenetetrahydrofolate reductase (NADH), EC 1.5.1.20
   2 H+ + 5,10-Methylenetetrahydrofolate + NADH → 5-Methyltetrahydrofolate + NAD+  (cytosol)
   Genes: EHJ94192_1

13. 5 10 methylenetetrahydrofolatereductase  NADPH, EC 1.5.1.20
   2 H+ + 5,10-Methylenetetrahydrofolate + NADPH → 5-Methyltetrahydrofolate + NADP+  (cytosol)
   Genes: EHJ94192_1